Folate biosynthesis in Clostridiales bacterium
Subsystem of . (ModelSEED/MicrobiomeNotebooks), a genome-scale metabolic model of Clostridiales bacterium. It holds 7 reactions and 5 genes.
The model file names no subsystems; reactions are grouped by the subsystem or pathway that their identifiers have in BiGG, VMH, KEGG or MetaCyc, so a group may be only a fragment of its pathway.

- 2,5-Diaminopyrimidine nucleoside triphosphate <-> 2,5-Diamino-6-(5'-triphosphoryl-3',4'-trihydroxy-2'-oxopentyl)- amino-4-oxopyrimidine in the cytosol. 2,5-Diaminopyrimidine nucleoside triphosphate mutase (EC 3.5.4.16), encoded by OLODHC_12855 or OLODHC_12860.
- 2,5-Diamino-6-(5'-triphosphoryl-3',4'-trihydroxy-2'-oxopentyl)- amino-4-oxopyrimidine -> H2O + 7,8-Dihydroneopterin 3'-triphosphate in the cytosol. 2-Amino-4-hydroxy-6-(erythro-1,2,3-trihydroxypropyl) dihydropteridine triphosphate hydrolase (EC 3.5.4.16), encoded by OLODHC_07175.
- 3 H2O + 7,8-Dihydroneopterin 3'-triphosphate -> 3 Phosphate + 3 H+ + Dihydroneopterin in the cytosol. 2-Amino-4-hydroxy-6-(erythro-1,2,3-trihydroxypropyl) dihydropteridine triphosphate phosphohydrolase (alkaline optimum) (EC 3.1.3.1), encoded by OLODHC_02450.
- Dihydroneopterin -> Glycolaldehyde + 6-hydroxymethyl dihydropterin in the cytosol. 2-amino-4-hydroxy-6-(D-erythro-1,2,3-trihydroxypropyl)-7,8-dihydropteridine glycolaldehyde-lyase (EC 4.1.2.25), no gene assigned.
- ABEE + 6-hydroxymethyl dihydropterin -> H2O + Dihydropteroate in the cytosol. 2-amino-4-hydroxy-6-hydroxymethyl-7,8-dihydropteridine:4-aminobenzoate 2-amino-4-hydroxydihydropteridine-6-methenyltransferase (EC 2.5.1.15), no gene assigned.
- ATP + L-Glutamate + Dihydropteroate -> ADP + Phosphate + H+ + Dihydrofolate in the cytosol. 7,8-dihydropteroate:L-glutamate ligase (ADP-forming) (EC 6.3.2.12, 6.3.2.17), encoded by OLODHC_03880 and OLODHC_03880.
- ATP + L-Glutamate + Tetrahydrofolate -> ADP + Phosphate + H+ + THF-L-glutamate in the cytosol. Tetrahydrofolate:L-glutamate gamma-ligase (ADP-forming) (EC 6.3.2.17), encoded by OLODHC_03880.